AGORA2 Escherichia coli ATCC 8739: Fluorobenzoate degradation
Organism: Escherichia coli ATCC 8739
3 reactions and 1 gene.

reaction | equation | compartment | EC | gene rule | PMID
3FCHDCOR: 3-fluorocyclohexadiene-cis,cis-1,2-diol-1-carboxylate:NAD+oxidoreductase (decarboxylating) | 3-Fluorocyclohexadiene-cis,cis-1,2-diol-1-carboxylate + NAD+ => 3-Fluorocatechol + CO2 + NADH | cytosol | - | WP_000347651.1 | -
4FCHDCOR: 4-fluorocyclohexadiene-cis,cis-1,2-diol-1-carboxylate:NAD+oxidoreductase (decarboxylating) | 4-Fluorocyclohexadiene-cis,cis-1,2-diol-1-carboxylate + NAD+ <=> 4-Fluorocatechol + CO2 + NADH | cytosol | - | WP_000347651.1 | -
5FCHDCOR: 5-Fluorocyclohexadiene-cis,cis-1,2-diol-1-carboxylate:NAD+oxidoreductase (decarboxylating) | 5-Fluorocyclohexadiene-cis,cis-1,2-diol-1-carboxylate + NAD+ <=> 4-Fluorocatechol + CO2 + NADH | cytosol | - | WP_000347651.1 | -